A KEGG organism pathway
Organism: Virgibacillus sp. MSP4-1 (Prokaryotes > Bacteria > Bacilli > Virgibacillus) (part 7 of 7)
Genes are placed on KEGG's reference pathway by orthology. The organism may not use every step.

Further reactions:
- 1,2-Diacyl-sn-glycerol <=> Phosphatidate. ATP + 1,2-Diacyl-sn-glycerol <=> ADP + Phosphatidate (R02240, EC 2.7.1.107). Catalysed by diacylglycerol kinase (ATP): GWK91_15390.
- 1,2-Diacyl-sn-glycerol <=> 3-D-Glucosyl-1,2-diacylglycerol. UDP-glucose + 1,2-Diacyl-sn-glycerol <=> UDP + 3-D-Glucosyl-1,2-diacylglycerol (R02689, EC 2.4.1.315). Catalysed by processive 1,2-diacylglycerol beta-glucosyltransferase: GWK91_01595.
- 3-D-Glucosyl-1,2-diacylglycerol <=> Diglucosyldiacylglycerol. 3-D-Glucosyl-1,2-diacylglycerol + UDP-glucose <=> Diglucosyldiacylglycerol + UDP (R04377, EC 2.4.1.315). Catalysed by processive 1,2-diacylglycerol beta-glucosyltransferase: GWK91_01595.
- Diglucosyldiacylglycerol <=> Glycerophosphoglycoglycerolipid. Phosphatidylglycerol + Diglucosyldiacylglycerol <=> 1,2-Diacyl-sn-glycerol + Glycerophosphoglycoglycerolipid (R05081, EC 2.7.8.20). Catalysed by lipoteichoic acid synthase: GWK91_07245, GWK91_12840, GWK91_16475.
- alpha-Kojibiosyldiacylglycerol <=> Glycerophosphoglycoglycerolipid. Phosphatidylglycerol + alpha-Kojibiosyldiacylglycerol <=> 1,2-Diacyl-sn-glycerol + Glycerophosphoglycoglycerolipid (R10849, EC 2.7.8.20). Catalysed by lipoteichoic acid synthase: GWK91_07245, GWK91_12840, GWK91_16475.
- N-Acetyl-D-glucosamine 6-phosphate <=> D-Glucosamine 6-phosphate. N-Acetyl-D-glucosamine 6-phosphate + H2O <=> D-Glucosamine 6-phosphate + Acetate (R02059, EC 3.5.1.25). Catalysed by N-acetylglucosamine-6-phosphate deacetylase: nagA (GWK91_10375).
- N-Acetyl-D-glucosamine 6-phosphate <=> N-Acetyl-D-mannosamine 6-phosphate (R02087, EC 5.1.3.9). Catalysed by N-acylglucosamine-6-phosphate 2-epimerase: GWK91_10710.
- N-Acetyl-D-glucosamine 6-phosphate <=> N-Acetylmuramic acid 6-phosphate. (R)-Lactate + N-Acetyl-D-glucosamine 6-phosphate <=> N-Acetylmuramic acid 6-phosphate + H2O (R08555, EC 4.2.1.126). Catalysed by N-acetylmuramic acid 6-phosphate etherase: murQ (GWK91_00105).
- CDP-diacylglycerol <=> Phosphatidylglycerophosphate. CDP-diacylglycerol + sn-Glycerol 3-phosphate <=> CMP + Phosphatidylglycerophosphate (R01801, EC 2.7.8.5). Catalysed by CDP-diacylglycerol---glycerol-3-phosphate 3-phosphatidyltransferase: pgsA (GWK91_04830).
- Phosphatidylglycerophosphate <=> Phosphatidylglycerol. Phosphatidylglycerophosphate + H2O <=> Phosphatidylglycerol + Orthophosphate (R02029, EC 3.1.3.27). Catalysed by phosphatidylglycerophosphatase: GWK91_07695.
- Cardiolipin <=> Phosphatidylglycerol. 2 Phosphatidylglycerol <=> Cardiolipin + Glycerol (R07390, EC 2.7.8.-). Catalysed by cardiolipin synthase A/B: cls (GWK91_01430), cls (GWK91_11800).
- D-Glucose 6-phosphate <=> D-Glucose. ATP + D-Glucose <=> ADP + D-Glucose 6-phosphate (R00299, EC 2.7.1.2). Catalysed by glucokinase: GWK91_07250.
- D-Glucose 6-phosphate <=> D-Fructose 6-phosphate (R00771, EC 5.3.1.9). Catalysed by glucose-6-phosphate isomerase: GWK91_09180.
- D-Ornithine <=> 5-Amino-2-oxopentanoic acid. D-Ornithine + 2-Oxo acid <=> 5-Amino-2-oxopentanoic acid + D-Amino acid (R02459, EC 2.6.1.21). Catalysed by D-alanine transaminase: dat.
- Glutathione <=> Cys-Gly. Glutathione + H2O <=> Cys-Gly + L-Glutamate (R00494, EC 3.4.19.13). Catalysed by gamma-glutamyltranspeptidase / glutathione hydrolase: GWK91_05320.
- Glutathione <=> (5-L-Glutamyl)-L-amino acid. Glutathione + L-Amino acid <=> Cys-Gly + (5-L-Glutamyl)-L-amino acid (R01262, EC 2.3.2.2). Catalysed by gamma-glutamyltranspeptidase / glutathione hydrolase: GWK91_05320.
- R-S-Glutathione <=> R-S-Cysteinylglycine. R-S-Glutathione + H2O <=> R-S-Cysteinylglycine + L-Glutamate (R03916, EC 2.3.2.2). Catalysed by gamma-glutamyltranspeptidase / glutathione hydrolase: GWK91_05320.
- Glutathione disulfide <=> Glutathione. Hydrogen peroxide + 2 Glutathione <=> Glutathione disulfide + 2 H2O (R00274, EC 1.11.1.9). Catalysed by glutathione peroxidase: GWK91_03290.
- Nitroalkane <=> Nitrite. Ethylnitronate + Oxygen + Reduced FMN <=> Acetaldehyde + Nitrite + FMN + H2O (R00025, EC 1.13.12.16). Catalysed by nitronate monooxygenase: GWK91_06820, GWK91_09605.
- (R)-Malate <=> Pyruvate. (R)-Malate + NAD+ <=> Pyruvate + CO2 + NADH + H+ (R00215, EC 1.1.1.83). Catalysed by tartrate dehydrogenase/decarboxylase / D-malate dehydrogenase: GWK91_10540.
- L-Asparagine <=> L-Aspartate. L-Asparagine + H2O <=> L-Aspartate + Ammonia (R00485, EC 3.5.1.1). Catalysed by L-asparaginase: GWK91_06435.
- L-Asparagine <=> L-Aspartate. ATP + L-Aspartate + L-Glutamine + H2O <=> AMP + Diphosphate + L-Asparagine + L-Glutamate (R00578, EC 6.3.5.4). Catalysed by asparagine synthase (glutamine-hydrolysing): GWK91_00390, asnB (GWK91_08080), asnB (GWK91_09070).
- ITP <=> IDP. ITP + H2O <=> IDP + Orthophosphate (R00719, EC 3.6.1.73). Catalysed by inosine/xanthosine triphosphatase: GWK91_08895.
- ITP <=> IMP. ITP + H2O <=> IMP + Diphosphate (R00720, EC 3.6.1.66). Catalysed by XTP/dITP diphosphohydrolase: GWK91_08260, GWK91_10780.
- ITP <=> IDP. ATP + IDP <=> ADP + ITP (R00722, EC 2.7.4.6). Catalysed by nucleoside-diphosphate kinase: GWK91_06325.
- Ethanol <=> Acetaldehyde. Ethanol + NAD+ <=> Acetaldehyde + NADH + H+ (R00754, EC 1.1.1.1). Catalysed by S-(hydroxymethyl)glutathione dehydrogenase / alcohol dehydrogenase: GWK91_15765.
- D-Ribose <=> D-Ribose 5-phosphate. ATP + D-Ribose <=> ADP + D-Ribose 5-phosphate (R01051, EC 2.7.1.15). Catalysed by ribokinase: rbsK (GWK91_10695), GWK91_10750, rbsK (GWK91_10775).
- ADP-ribose <=> D-Ribose 5-phosphate. ADP-ribose + H2O <=> AMP + D-Ribose 5-phosphate (R01054, EC 3.6.1.13, 3.6.1.-). Catalysed by ADP-ribose diphosphatase: GWK91_06685.
- O-Acetyl-L-homoserine <=> L-Homocysteine. O-Acetyl-L-homoserine + Hydrogen sulfide <=> L-Homocysteine + Acetate (R01287, EC 2.5.1.49). Catalysed by O-acetylhomoserine (thiol)-lyase: GWK91_03320.
- Acyl-[acyl-carrier protein] <=> trans-2,3-Dehydroacyl-[acyl-carrier protein]. Acyl-[acyl-carrier protein] + NADP+ <=> trans-2,3-Dehydroacyl-[acyl-carrier protein] + NADPH + H+ (R01404, EC 1.3.1.10). Catalysed by enoyl-[acyl-carrier protein] reductase I: fabI.
- 5-Methylcytosine <=> Thymine. 5-Methylcytosine + H2O <=> Thymine + Ammonia (R01411, EC 3.5.4.1). Catalysed by cytosine/creatinine deaminase: GWK91_01730.
- Cob(I)alamin <=> Cobamide coenzyme. ATP + Cob(I)alamin <=> Triphosphate + Cobamide coenzyme (R01492, EC 2.5.1.17). Catalysed by cob(I)alamin adenosyltransferase: GWK91_16090.
- Deoxycytidine <=> dCMP. dCMP + H2O <=> Deoxycytidine + Orthophosphate (R01664, EC 3.1.3.5). Catalysed by 5'-nucleotidase: GWK91_05415.
- Deoxycytidine <=> dCMP. ATP + Deoxycytidine <=> ADP + dCMP (R01666, EC 2.7.1.74). Catalysed by deoxyadenosine/deoxycytidine kinase: GWK91_13215.
- Butanoylphosphate <=> Butanoic acid. ATP + Butanoic acid <=> ADP + Butanoylphosphate (R01688, EC 2.7.2.7). Catalysed by butyrate kinase: GWK91_06880.
- (R)-S-Lactoylglutathione <=> (R)-Lactate. (R)-S-Lactoylglutathione + H2O <=> Glutathione + (R)-Lactate (R01736, EC 3.1.2.6). Catalysed by hydroxyacylglutathione hydrolase: GWK91_07235.
- O-Acetyl-L-homoserine <=> L-Homoserine. Acetyl-CoA + L-Homoserine <=> CoA + O-Acetyl-L-homoserine (R01776, EC 2.3.1.31). Catalysed by homoserine O-succinyltransferase/O-acetyltransferase: metA.
- O-Acetyl-L-homoserine <=> L-Homocysteine. O-Acetyl-L-homoserine + Thiosulfate + Thioredoxin + H+ <=> L-Homocysteine + Sulfite + Thioredoxin disulfide + Acetate (R02026). Catalysed by cystathionine gamma-synthase: GWK91_09485; O-acetylhomoserine (thiol)-lyase: GWK91_03320.
- Imidazole-4-acetaldehyde <=> Imidazole-4-acetate. Imidazole-4-acetaldehyde + NAD+ + H2O <=> Imidazole-4-acetate + NADH + H+ (R04065, EC 1.2.1.3). Catalysed by aldehyde dehydrogenase (NAD+): GWK91_06750, GWK91_09720, GWK91_10855.
- (S)-Lactaldehyde <=> Methylglyoxal. (S)-Lactaldehyde + NADP+ <=> Methylglyoxal + NADPH + H+ (R02260, EC 1.1.1.283). Catalysed by methylglyoxal/glyoxal reductase: GWK91_00610.
- Nicotinamide-beta-riboside <=> Nicotinamide. Nicotinamide-beta-riboside + Orthophosphate <=> Nicotinamide + alpha-D-Ribose 1-phosphate (R02294, EC 2.4.2.1). Catalysed by purine-nucleoside phosphorylase: GWK91_06650; purine-nucleoside phosphorylase: deoD.
- Nicotinamide-beta-riboside <=> Nicotinamide D-ribonucleotide. Nicotinamide D-ribonucleotide + H2O <=> Nicotinamide-beta-riboside + Orthophosphate (R02323, EC 3.1.3.5). Catalysed by 5'-nucleotidase: GWK91_05415.
- Nicotinamide D-ribonucleotide <=> NAD+. ATP + Nicotinamide D-ribonucleotide <=> Diphosphate + NAD+ (R00137, EC 2.7.7.18). Catalysed by nicotinate-nucleotide adenylyltransferase: GWK91_07675.
- Deoxycytidine <=> Deoxyuridine. Deoxycytidine + H2O <=> Deoxyuridine + Ammonia (R02485, EC 3.5.4.5). Catalysed by cytidine deaminase: cdd.
- Deoxyuridine <=> dUMP. ATP + Deoxyuridine <=> ADP + dUMP (R02099, EC 2.7.1.21). Catalysed by thymidine kinase: GWK91_11700.
- Deoxyuridine <=> dUMP. dUMP + H2O <=> Deoxyuridine + Orthophosphate (R02102, EC 3.1.3.5). Catalysed by 5'-nucleotidase: GWK91_05415.
- Deoxyuridine <=> Uracil. Deoxyuridine + Orthophosphate <=> Uracil + 2-Deoxy-D-ribose 1-phosphate (R02484, EC 2.4.2.2, 2.4.2.1). Catalysed by pyrimidine-nucleoside phosphorylase: GWK91_06645; purine-nucleoside phosphorylase: GWK91_06650; purine-nucleoside phosphorylase: deoD.
- (R)-S-Lactoylglutathione <=> Methylglyoxal. (R)-S-Lactoylglutathione <=> Glutathione + Methylglyoxal (R02530, EC 4.4.1.5). Catalysed by lactoylglutathione lyase: GWK91_01665.
- beta-D-Fructose 6-phosphate <=> alpha-D-Glucose 6-phosphate. alpha-D-Glucose 6-phosphate <=> beta-D-Fructose 6-phosphate (R02740, EC 5.3.1.9). Catalysed by glucose-6-phosphate isomerase: GWK91_09180.
- 2-Deoxy-D-ribose 1-phosphate <=> 2-Deoxy-D-ribose 5-phosphate (R02749, EC 5.4.2.7). Catalysed by phosphopentomutase: deoB.
- 2-Deoxy-D-ribose 5-phosphate <=> D-Glyceraldehyde 3-phosphate. 2-Deoxy-D-ribose 5-phosphate <=> D-Glyceraldehyde 3-phosphate + Acetaldehyde (R01066, EC 4.1.2.4). Catalysed by deoxyribose-phosphate aldolase: deoC (GWK91_07530), deoC (GWK91_10740).
- 2-Deoxy-D-ribose 5-phosphate <=> Deoxyribose. 2-Deoxy-D-ribose 5-phosphate + ADP <=> Deoxyribose + ATP (R02750, EC 2.7.1.15). Catalysed by ribokinase: rbsK, GWK91_10750.
- 3-Oxoacyl-[acyl-carrier protein] <=> (3R)-3-Hydroxyacyl-[acyl-carrier protein]. (3R)-3-Hydroxyacyl-[acyl-carrier protein] + NADP+ <=> 3-Oxoacyl-[acyl-carrier protein] + NADPH + H+ (R02767, EC 1.1.1.100). Catalysed by 3-oxoacyl-[acyl-carrier protein] reductase: fabG, GWK91_04810, GWK91_05480, GWK91_06960, GWK91_08670, GWK91_10450, GWK91_15690.
- (3R)-3-Hydroxyacyl-[acyl-carrier protein] <=> trans-2,3-Dehydroacyl-[acyl-carrier protein]. (3R)-3-Hydroxyacyl-[acyl-carrier protein] <=> trans-2,3-Dehydroacyl-[acyl-carrier protein] + H2O (R10208, EC 4.2.1.59). Catalysed by 3-hydroxyacyl-[acyl-carrier-protein] dehydratase: fabZ.
- UDP-N-acetylmuramoyl-L-alanine <=> UDP-N-acetylmuramoyl-L-alanyl-D-glutamate. ATP + UDP-N-acetylmuramoyl-L-alanine + D-Glutamate <=> ADP + Orthophosphate + UDP-N-acetylmuramoyl-L-alanyl-D-glutamate (R02783, EC 6.3.2.9). Catalysed by UDP-N-acetylmuramoylalanine--D-glutamate ligase: GWK91_04065.
- UDP-N-acetylmuramoyl-L-alanyl-gamma-D-glutamyl-L-lysine <=> UDPMurNAc(oyl-L-Ala-D-gamma-Glu-L-Lys-D-Ala-D-Ala). ATP + UDP-N-acetylmuramoyl-L-alanyl-gamma-D-glutamyl-L-lysine + D-Alanyl-D-alanine <=> ADP + Orthophosphate + UDPMurNAc(oyl-L-Ala-D-gamma-Glu-L-Lys-D-Ala-D-Ala) (R04573, EC 6.3.2.10). Catalysed by UDP-N-acetylmuramoyl-tripeptide--D-alanyl-D-alanine ligase: GWK91_04055.
- UDPMurNAc(oyl-L-Ala-D-gamma-Glu-L-Lys-D-Ala-D-Ala) <=> MurAc(oyl-L-Ala-D-gamma-Glu-L-Lys-D-Ala-D-Ala)-diphospho-undecaprenol. UDPMurNAc(oyl-L-Ala-D-gamma-Glu-L-Lys-D-Ala-D-Ala) + di-trans,poly-cis-Undecaprenyl phosphate <=> UMP + MurAc(oyl-L-Ala-D-gamma-Glu-L-Lys-D-Ala-D-Ala)-diphospho-undecaprenol (R05629, EC 2.7.8.13). Catalysed by phospho-N-acetylmuramoyl-pentapeptide-transferase: GWK91_04060.
- MurAc(oyl-L-Ala-D-gamma-Glu-L-Lys-D-Ala-D-Ala)-diphospho-undecaprenol <=> Undecaprenyl-diphospho-N-acetylmuramoyl-(N-acetylglucosamine)-L-alanyl-gamma-D-glutamyl-L-lysyl-D-alanyl-D-alanine. MurAc(oyl-L-Ala-D-gamma-Glu-L-Lys-D-Ala-D-Ala)-diphospho-undecaprenol + UDP-N-acetyl-alpha-D-glucosamine <=> Undecaprenyl-diphospho-N-acetylmuramoyl-(N-acetylglucosamine)-L-alanyl-gamma-D-glutamyl-L-lysyl-D-alanyl-D-alanine + UDP (R05662, EC 2.4.1.227). Catalysed by UDP-N-acetylglucosamine--N-acetylmuramyl-(pentapeptide) pyrophosphoryl-undecaprenol N-acetylglucosamine transferase: GWK91_00600.
- XTP <=> Xanthosine 5'-phosphate. XTP + H2O <=> Xanthosine 5'-phosphate + Diphosphate (R02720, EC 3.6.1.66). Catalysed by XTP/dITP diphosphohydrolase: GWK91_08260, GWK91_10780.
- Pantetheine <=> Pantetheine 4'-phosphate. ATP + Pantetheine <=> ADP + Pantetheine 4'-phosphate (R02971, EC 2.7.1.33). Catalysed by type I pantothenate kinase: GWK91_06715.
- UDP-N-acetylmuramoyl-L-alanine <=> UDP-N-acetylmuramate. ATP + UDP-N-acetylmuramate + L-Alanine <=> ADP + Orthophosphate + UDP-N-acetylmuramoyl-L-alanine (R03193, EC 6.3.2.8). Catalysed by UDP-N-acetylmuramate--alanine ligase: GWK91_08850.
- O-Acetyl-L-homoserine <=> L-Cystathionine. O-Acetyl-L-homoserine + L-Cysteine <=> L-Cystathionine + Acetate (R03217, EC 2.5.1.48). Catalysed by cystathionine gamma-synthase: GWK91_09485.
- 4-Trimethylammoniobutanal <=> 4-Trimethylammoniobutanoate. 4-Trimethylammoniobutanal + NAD+ + H2O <=> 4-Trimethylammoniobutanoate + NADH + H+ (R03283, EC 1.2.1.3). Catalysed by aldehyde dehydrogenase (NAD+): GWK91_06750, GWK91_09720, GWK91_10855.
- 3-Hydroxyphenylacetate <=> 3,4-Dihydroxyphenylacetate. 3-Hydroxyphenylacetate + Oxygen + NADH + H+ <=> 3,4-Dihydroxyphenylacetate + NAD+ + H2O (R03299, EC 1.14.14.9). Catalysed by 4-hydroxyphenylacetate 3-monooxygenase: hpaB.
- 2',3'-Cyclic AMP <=> 3'-AMP. 2',3'-Cyclic AMP + H2O <=> 3'-AMP (R03537, EC 3.1.4.16). Catalysed by 2',3'-cyclic-nucleotide 2'-phosphodiesterase: GWK91_04850.
- 2',3'-Cyclic UMP <=> 3'-UMP. 2',3'-Cyclic UMP + H2O <=> 3'-UMP (R03538, EC 3.1.4.16). Catalysed by 2',3'-cyclic-nucleotide 2'-phosphodiesterase: GWK91_04850.
- Carbamate <=> Carbamoyl phosphate. ATP + Carbamate <=> ADP + Carbamoyl phosphate (R01395, EC 6.3.5.5). Catalysed by carbamoyl-phosphate synthase large subunit: carB; carbamoyl-phosphate synthase small subunit: GWK91_07870.
- D-Allose 6-phosphate <=> D-Allulose 6-phosphate (R09030, EC 5.3.1.6). Catalysed by ribose 5-phosphate isomerase B: rpiB.
- L-Selenocysteine <=> L-Alanine + Hydrogen selenide. L-Selenocysteine + Reduced acceptor <=> Hydrogen selenide + L-Alanine + Acceptor (R03599, EC 4.4.1.16). Catalysed by cysteine desulfurase / selenocysteine lyase: GWK91_09375.
- Hydrogen selenide <=> Selenophosphoric acid. ATP + Hydrogen selenide + H2O <=> AMP + Selenophosphoric acid + Orthophosphate (R03595, EC 2.7.9.3). Catalysed by selenide, water dikinase: selD (GWK91_05210).
- Selenophosphoric acid <=> L-Selenocysteinyl-tRNA(Sec). L-Seryl-tRNA(Sec) + Selenophosphoric acid <=> L-Selenocysteinyl-tRNA(Sec) + Orthophosphate (R08219, EC 2.9.1.1). Catalysed by L-seryl-tRNA(Ser) seleniumtransferase: GWK91_05025.
- Phylloquinone <=> Phylloquinol. Phylloquinone + NADH + H+ <=> Phylloquinol + NAD+ (R03816, EC 1.6.5.2). Catalysed by NAD(P)H dehydrogenase (quinone): wrbA.
- Glutaminyl-tRNA <=> L-Glutamyl-tRNA(Gln). Glutaminyl-tRNA + L-Glutamate + Orthophosphate + ADP <=> L-Glutamyl-tRNA(Gln) + L-Glutamine + ATP + H2O (R03905, EC 6.3.5.7). Catalysed by aspartyl-tRNA(Asn)/glutamyl-tRNA(Gln) amidotransferase subunit A: GWK91_11000, gatA (GWK91_15380); aspartyl-tRNA(Asn)/glutamyl-tRNA(Gln) amidotransferase subunit B: gatB (GWK91_15385); aspartyl-tRNA(Asn)/glutamyl-tRNA(Gln) amidotransferase subunit C: gatC (GWK91_15375).
- L-Glutamyl-tRNA(Gln) <=> L-Glutamate. ATP + L-Glutamate + tRNA(Gln) <=> AMP + Diphosphate + L-Glutamyl-tRNA(Gln) (R03651, EC 6.1.1.24). Catalysed by nondiscriminating glutamyl-tRNA synthetase: GWK91_13705.
- 2',3'-Cyclic CMP <=> 3'-CMP. 2',3'-Cyclic CMP + H2O <=> 3'-CMP (R03929, EC 3.1.4.16). Catalysed by 2',3'-cyclic-nucleotide 2'-phosphodiesterase: GWK91_04850.
- 2-Methylbut-2-enoyl-CoA <=> (S)-2-Methylbutanoyl-CoA. (S)-2-Methylbutanoyl-CoA + Acceptor <=> 2-Methylbut-2-enoyl-CoA + Reduced acceptor (R03172, EC 1.3.8.1, 1.3.8.7). Catalysed by butyryl-CoA dehydrogenase: GWK91_11775; acyl-CoA dehydrogenase: GWK91_03015, GWK91_03020, GWK91_05465, GWK91_05485, GWK91_06815, GWK91_06970.
- 5-Hydroxyindoleacetaldehyde <=> 5-Hydroxyindoleacetate. 5-Hydroxyindoleacetaldehyde + NAD+ + H2O <=> 5-Hydroxyindoleacetate + H+ + NADH (R04903, EC 1.2.1.3). Catalysed by aldehyde dehydrogenase (NAD+): GWK91_06750, GWK91_09720, GWK91_10855.
- L-Selenocysteine <=> L-Selenocystathionine. O-Phosphorylhomoserine + L-Selenocysteine <=> L-Selenocystathionine + Orthophosphate (R04944, EC 2.5.1.48). Catalysed by cystathionine gamma-synthase: GWK91_09485.
- L-Selenocystathionine <=> Selenohomocysteine. L-Selenocystathionine + H2O <=> Selenohomocysteine + Ammonia + Pyruvate (R04941, EC 4.4.1.13). Catalysed by cysteine-S-conjugate beta-lyase: GWK91_09195.
- L-Selenomethionine <=> Selenomethionyl-tRNA(Met). ATP + L-Selenomethionine + tRNA(Met) <=> AMP + Diphosphate + Selenomethionyl-tRNA(Met) (R04773, EC 6.1.1.10). Catalysed by methionyl-tRNA synthetase: metG (GWK91_13385).
- L-Selenocysteine <=> L-Selenocystathionine. O-Succinyl-L-homoserine + L-Selenocysteine <=> L-Selenocystathionine + Succinate (R04946, EC 2.5.1.48). Catalysed by cystathionine gamma-synthase: GWK91_09485.
- 2',3'-Cyclic GMP <=> Guanosine 3'-phosphate. 2',3'-Cyclic GMP + H2O <=> Guanosine 3'-phosphate (R05135, EC 3.1.4.16). Catalysed by 2',3'-cyclic-nucleotide 2'-phosphodiesterase: GWK91_04850.
- trans-3-Chloroacrylic acid <=> trans-3-Chloroallyl aldehyde. trans-3-Chloroallyl aldehyde + H2O <=> trans-3-Chloroacrylic acid + 2 H+ (R05237, EC 1.2.1.3). Catalysed by aldehyde dehydrogenase (NAD+): GWK91_06750, GWK91_09720, GWK91_10855.
- trans-3-Chloroallyl aldehyde <=> trans-3-Chloro-2-propene-1-ol. trans-3-Chloro-2-propene-1-ol + NAD+ <=> trans-3-Chloroallyl aldehyde + NADH + H+ (R05233, EC 1.1.1.1). Catalysed by S-(hydroxymethyl)glutathione dehydrogenase / alcohol dehydrogenase: GWK91_15765.
- cis-3-Chloroacrylic acid <=> cis-3-Chloroallyl aldehyde. cis-3-Chloroallyl aldehyde + H2O <=> cis-3-Chloroacrylic acid + 2 H+ (R05238, EC 1.2.1.3). Catalysed by aldehyde dehydrogenase (NAD+): GWK91_06750, GWK91_09720, GWK91_10855.
- cis-3-Chloroallyl aldehyde <=> cis-3-Chloro-2-propene-1-ol. cis-3-Chloro-2-propene-1-ol + NAD+ <=> cis-3-Chloroallyl aldehyde + NADH + H+ (R05234, EC 1.1.1.1). Catalysed by S-(hydroxymethyl)glutathione dehydrogenase / alcohol dehydrogenase: GWK91_15765.
- Chloroacetic acid <=> Chloroacetaldehyde. Chloroacetaldehyde + NAD+ + H2O <=> Chloroacetic acid + NADH + H+ (R05286, EC 1.2.1.3). Catalysed by aldehyde dehydrogenase (NAD+): GWK91_06750, GWK91_09720, GWK91_10855.
- Adipyl-CoA <=> 5-Carboxy-2-pentenoyl-CoA. Adipyl-CoA + FAD <=> 5-Carboxy-2-pentenoyl-CoA + FADH2 (R06943, EC 1.3.99.-). Catalysed by acyl-CoA dehydrogenase: GWK91_10550.
- 4-Chlorocatechol <=> 5-Chloro-2-hydroxymuconic semialdehyde. 4-Chlorocatechol + Oxygen <=> 5-Chloro-2-hydroxymuconic semialdehyde (R05406, EC 1.13.11.2). Catalysed by catechol 2,3-dioxygenase: GWK91_14260.
- L-Allothreonine <=> Glycine. L-Allothreonine <=> Glycine + Acetaldehyde (R06171, EC 4.1.2.48). Catalysed by threonine aldolase: ltaE.
- (R,R)-Tartaric acid <=> 2-Hydroxy-3-oxosuccinate. (R,R)-Tartaric acid + NAD+ <=> 2-Hydroxy-3-oxosuccinate + NADH + H+ (R06180, EC 1.1.1.93). Catalysed by tartrate dehydrogenase/decarboxylase / D-malate dehydrogenase: GWK91_10540.
- (R)-Lipoate <=> Lipoyl-AMP. ATP + (R)-Lipoate <=> Diphosphate + Lipoyl-AMP (R07770, EC 6.3.1.20). Catalysed by lipoate---protein ligase: GWK91_01075.
- scyllo-Inositol <=> 2,4,6/3,5-Pentahydroxycyclohexanone. scyllo-Inositol + NADP+ <=> 2,4,6/3,5-Pentahydroxycyclohexanone + NADPH + H+ (R09954, EC 1.1.1.-). Catalysed by scyllo-inositol 2-dehydrogenase (NADP+): GWK91_15550.
- (S)-2-Aminobutanoate <=> 2-Oxobutanoate. (S)-2-Aminobutanoate + 2-Oxoglutarate <=> 2-Oxobutanoate + L-Glutamate (R10991, EC 2.6.1.42). Catalysed by branched-chain amino acid aminotransferase: ilvE.
- (R)-Lipoate <=> Enzyme N6-(lipoyl)lysine. ATP + (R)-Lipoate + [Lipoyl-carrier protein]-L-lysine <=> Protein N6-(lipoyl)lysine + AMP + Diphosphate (R11143, EC 6.3.1.20). Catalysed by lipoate---protein ligase: GWK91_01075.
- Isomaltose <=> D-Glucose. Isomaltose + H2O <=> alpha-D-Glucose + D-Glucose (R01718, EC 3.2.1.10). Catalysed by oligo-1,6-glucosidase: GWK91_10020.
- Acyl-[acyl-carrier protein] <=> Acyl phosphate. Acyl-[acyl-carrier protein] + Orthophosphate <=> Acyl phosphate + Acyl-carrier protein (R12240, EC 2.3.1.274). Catalysed by phosphate acyltransferase: plsX (GWK91_04305).
- (R)-Lipoate <=> Lipoylprotein. ATP + (R)-Lipoate + Glycine cleavage system H <=> Lipoylprotein + AMP + Diphosphate (R12433, EC 6.3.1.20). Catalysed by lipoate---protein ligase: GWK91_01075.
- Dihydrolipoate <=> Dihydrolipoyl-AMP. ATP + Dihydrolipoate <=> Dihydrolipoyl-AMP + Diphosphate (R12434). Catalysed by lipoate---protein ligase: GWK91_01075.
- Acyl-[acyl-carrier protein] + Malonyl-[acyl-carrier protein] <=> 3-Oxoacyl-[acyl-carrier protein] + CO2 + Acyl-carrier protein (R02768, EC 2.3.1.179). Catalysed by 3-oxoacyl-[acyl-carrier-protein] synthase II: fabF.

Other genes on the map:
- atpB (GWK91_11615): F0F1 ATP synthase subunit [K02108]
- GWK91_11605: F0F1 ATP synthase subunit [K02109]
- atpE (GWK91_11610): F0F1 ATP synthase subunit [K02110]
- GWK91_11595: F0F1 ATP synthase subunit alpha [K02111; EC 7.1.2.2, 7.2.2.1]
- atpD (GWK91_11585): F0F1 ATP synthase subunit beta [K02112; EC 7.1.2.2, 7.2.2.1]
- GWK91_11600: F0F1 ATP synthase subunit delta [K02113]
- GWK91_11580: F0F1 ATP synthase subunit epsilon [K02114]
- GWK91_11590: F0F1 ATP synthase subunit gamma [K02115]
- GWK91_01540: cytochrome [K02274; EC 7.1.1.9]
- ctaD (GWK91_03880): cytochrome c oxidase subunit I [K02274; EC 7.1.1.9]
- GWK91_06080: b(o/a)3-type cytochrome-c oxidase subunit 1 [K02274; EC 7.1.1.9]
- GWK91_14380: cytochrome [K02274; EC 7.1.1.9]
- GWK91_01545: cytochrome [K02275; EC 7.1.1.9]
- coxB (GWK91_03875): cytochrome c oxidase subunit II [K02275; EC 7.1.1.9]
- GWK91_06075: cytochrome B5 [K02275; EC 7.1.1.9]
- GWK91_14365: cytochrome [K02275; EC 7.1.1.9]
- GWK91_14375: cytochrome [K02275; EC 7.1.1.9]
- GWK91_03885: cytochrome (ubi)quinol oxidase subunit III [K02276; EC 7.1.1.9]
- ctaF (GWK91_03890): cytochrome c oxidase subunit IVB [K02277; EC 7.1.1.9]
- nagB (GWK91_10370): glucosamine-6-phosphate deaminase [K02564; EC 3.5.99.6]
- GWK91_08790: penicillin-binding protein [K03693]
- GWK91_05410: NAD(P)/FAD-dependent oxidoreductase [K03885; EC 1.6.5.9]
- GWK91_09235: NAD(P)/FAD-dependent oxidoreductase [K03885; EC 1.6.5.9]
- GWK91_14275: NAD(P)/FAD-dependent oxidoreductase [K03885; EC 1.6.5.9]
- GWK91_06265: ubiquinol-cytochrome c reductase iron-sulfur subunit [K03886; EC 7.1.1.8]
- GWK91_06260: cytochrome b6 [K03887; EC 7.1.1.8]
- GWK91_06255: c-type cytochrome [K03888; EC 7.1.1.8]
- GWK91_06145: PBP1A family penicillin-binding protein [K05366; EC 2.4.99.28, 3.4.16.4]
- GWK91_00700: D-alanyl-D-alanine carboxypeptidase [K07258; EC 3.4.16.4]
- GWK91_06540: D-alanyl-D-alanine carboxypeptidase [K07258; EC 3.4.16.4]
- GWK91_06640: D-alanyl-D-alanine carboxypeptidase [K07258; EC 3.4.16.4]
- GWK91_13190: D-alanyl-D-alanine carboxypeptidase [K07258; EC 3.4.16.4]
- dacB (GWK91_05555): D-alanyl-D-alanine carboxypeptidase/D-alanyl-D-alanine-endopeptidase [K07259; EC 3.4.16.4, 3.4.21.-]
- GWK91_00820: D-alanyl-D-alanine carboxypeptidase family protein [K07260; EC 3.4.17.14]
- GWK91_04040: penicillin-binding protein [K08724]
- GWK91_01045: PBP1A family penicillin-binding protein [K12555; EC 2.4.99.28, 3.4.16.4]
- GWK91_11815: penicillin-binding protein [K21464; EC 2.4.99.28, 3.4.16.4]
- GWK91_00750: penicillin-binding protein 2 [K21465]
- GWK91_07325: penicillin-binding protein 2 [K21465]

Name of this pathway: Metabolic pathways - Virgibacillus sp. MSP4-1
KEGG pathway vim01100

Modules complete in this genome:
- Lysine biosynthesis, DAP aminotransferase pathway, aspartate => lysine (M00527)
- Valine/isoleucine biosynthesis, pyruvate => valine / 2-oxobutanoate => isoleucine (M00019)
- Cysteine biosynthesis, serine => cysteine (M00021)
- Shikimate pathway, phosphoenolpyruvate + erythrose-4P => chorismate (M00022)
- Tryptophan biosynthesis, chorismate => tryptophan (M00023)
- Riboflavin biosynthesis, plants and bacteria, GTP => riboflavin/FMN/FAD (M00125)
- Tetrahydrofolate biosynthesis, GTP => THF (M00126)
- C10-C20 isoprenoid biosynthesis, bacteria (M00364)
- Histidine biosynthesis, PRPP => histidine (M00026)
- Adenine ribonucleotide biosynthesis, IMP => ADP,ATP (M00049)
- Guanine ribonucleotide biosynthesis, IMP => GDP,GTP (M00050)
- Pyrimidine ribonucleotide biosynthesis, UMP => UDP/UTP,CDP/CTP (M00052)
- Ectoine biosynthesis, aspartate => ectoine (M00033)
- Deoxyribonucleotide biosynthesis, ADP/GDP/CDP/UDP => dATP/dGTP/dCTP/dUTP (M00053)
- beta-Oxidation, acyl-CoA synthesis (M00086)
- Citrate cycle, first carbon oxidation, oxaloacetate => 2-oxoglutarate (M00010)
- Citrate cycle, second carbon oxidation, 2-oxoglutarate => oxaloacetate (M00011)
- Glyoxylate cycle (M00012)
- Glycolysis, core module involving three-carbon compounds (M00002)
- Gluconeogenesis, oxaloacetate => fructose-6P (M00003)
- Pentose phosphate pathway (Pentose phosphate cycle) (M00004)
- PRPP biosynthesis, ribose-5P => PRPP (M00005)
- Pentose phosphate pathway, oxidative phase, glucose-6P => ribulose-5P (M00006)
- Glycolysis (Embden-Meyerhof pathway), glucose => pyruvate (M00001)
- Menaquinone biosynthesis, chorismate (+ polyprenyl-PP) => menaquinol (M00116)
- Pantothenate biosynthesis, valine/L-aspartate => pantothenate (M00119)
- Lysine biosynthesis, acetyl-DAP pathway, aspartate => lysine (M00525)
- Pentose phosphate pathway, non-oxidative phase, fructose-6P => ribose-5P (M00007)
- Citrate cycle (TCA cycle, Krebs cycle) (M00009)
- Proline biosynthesis, glutamate => proline (M00015)
- Threonine biosynthesis, aspartate => homoserine => threonine (M00018)
- Coenzyme A biosynthesis, pantothenate => CoA (M00120)
- C5 isoprenoid biosynthesis, non-mevalonate pathway (M00096)
- Cytochrome bc1 complex respiratory unit (M00151)
- Cytochrome c oxidase, prokaryotes (M00155)
- UDP-Glc biosynthesis, Glc => UDP-Glc (M00549)
- Betaine biosynthesis, choline => betaine (M00555)
- Glycine cleavage system (M00621)
- Galactose degradation, Leloir pathway, galactose => alpha-D-glucose-1P (M00632)
- Cytochrome aa3-600 menaquinol oxidase (M00416)
- UDP-Gal biosynthesis, Gal => UDP-Gal (M00554)
- Isoleucine biosynthesis, threonine => 2-oxobutanoate => isoleucine (M00570)
- F-type ATPase, prokaryotes and chloroplasts (M00157)
- Phosphate acetyltransferase-acetate kinase pathway, acetyl-CoA => acetate (M00579)
- Leucine biosynthesis, 2-oxoisovalerate => 2-oxoisocaproate (M00432)
- Fatty acid biosynthesis, initiation (M00082)
- Fatty acid biosynthesis, elongation (M00083)
- Pyruvate oxidation, pyruvate => acetyl-CoA (M00307)
- Cysteine biosynthesis, methionine => cysteine (M00609)
- beta-Oxidation (M00087)
- Arginine biosynthesis, ornithine => arginine (M00844)
- dTDP-L-Rha biosynthesis, Glc-1P => dTDP-L-Rha (M00793)
- Molybdenum cofactor biosynthesis, GTP => molybdenum cofactor (M00880)
- UDP-L-FucNAc biosynthesis, UDP-GlcNAc => UDP-L-FucNAc (M00923)
- Proline degradation, proline => glutamate (M00970)
- Proline metabolism (M00972)
- UDP-GlcNAc biosynthesis, prokaryotes, Fru-6P => UDP-GlcNAc (M00909)
- Pyridoxal phosphate biosynthesis, R5P + glyceraldehyde-3P + glutamine => pyridoxal-P (M00916)
- Thiamine salvage pathway, HMP/HET => TMP (M00899)
- UDP-MurNAc biosynthesis, Fru-6P => UDP-MurNAc (M00995)

Related pathways:
- Glycolysis / Gluconeogenesis; Citrate cycle (TCA cycle); Pentose phosphate pathway; Pentose and glucuronate interconversions; Fructose and mannose metabolism; Galactose metabolism; Ascorbate and aldarate metabolism; Fatty acid biosynthesis; Fatty acid degradation; Mycolic acid biosynthesis; Ubiquinone and other terpenoid-quinone biosynthesis; Oxidative phosphorylation; Arginine biosynthesis; Purine metabolism; Pyrimidine metabolism; Alanine, aspartate and glutamate metabolism; Glycine, serine and threonine metabolism; Monobactam biosynthesis; Cysteine and methionine metabolism; Valine, leucine and isoleucine degradation; Valine, leucine and isoleucine biosynthesis; Lysine biosynthesis; Lysine degradation; Arginine and proline metabolism; Carbapenem biosynthesis; Histidine metabolism; Tyrosine metabolism; Phenylalanine metabolism; Benzoate degradation; Tryptophan metabolism; Phenylalanine, tyrosine and tryptophan biosynthesis; Novobiocin biosynthesis; beta-Alanine metabolism; Taurine and hypotaurine metabolism; Selenocompound metabolism; Cyanoamino acid metabolism; D-Amino acid metabolism; Glutathione metabolism; Starch and sucrose metabolism; Amino sugar and nucleotide sugar metabolism; Streptomycin biosynthesis; Polyketide sugar unit biosynthesis; Acarbose and validamycin biosynthesis; Lipopolysaccharide biosynthesis; O-Antigen nucleotide sugar biosynthesis; O-Antigen repeat unit biosynthesis; Exopolysaccharide biosynthesis; Peptidoglycan biosynthesis; Teichoic acid biosynthesis; Glycerolipid metabolism; Inositol phosphate metabolism; Glycerophospholipid metabolism; alpha-Linolenic acid metabolism; Pyruvate metabolism; Xylene degradation; Chloroalkane and chloroalkene degradation; Naphthalene degradation; Aminobenzoate degradation; Glyoxylate and dicarboxylate metabolism; Propanoate metabolism; Styrene degradation; Butanoate metabolism; C5-Branched dibasic acid metabolism; One carbon pool by folate; Methane metabolism; Carbon fixation by Calvin cycle; Other carbon fixation pathways; Thiamine metabolism; Riboflavin metabolism; Vitamin B6 metabolism; Nicotinate and nicotinamide metabolism; Pantothenate and CoA biosynthesis; Biotin metabolism; Lipoic acid metabolism; Folate biosynthesis; Porphyrin metabolism; Terpenoid backbone biosynthesis; Pinene, camphor and geraniol degradation; Nitrogen metabolism; Sulfur metabolism; Biosynthesis of various plant secondary metabolites
